Glutamate metabolism in Escherichia coli MA6
Subsystem of AGORA2 Escherichia coli MA6, a genome-scale metabolic model of Escherichia coli MA6, version 2.01. It holds 12 reactions and 21 genes.

1. D-Glutamate hydro-lyase (cyclizing)
   D-Glutamate <-> 5-Oxo-D-proline + H2O  (cytosol)
   Genes: BE28_RS07985

2. glutamate racemase, EC 5.1.1.3
   D-Glutamate <-> L-glutamate  (cytosol)
   Genes: 1005557.3.5220.peg
   MetaNetX MNXR31606

3. 4-aminobutyrate transaminase, EC 2.6.1.19
   4-Aminobutanoate + 2-Oxoglutarate <-> L-glutamate + Succinic semialdehyde  (cytosol)
   Genes: BE28_RS07790 or BE28_RS14945
   MetaNetX MNXR30569

4. L-Alanine Transaminase, EC 2.6.1.2
   2-Oxoglutarate + L-alanine <-> L-glutamate + Pyruvate  (cytosol)
   Genes: 1005557.3.3390.peg
   Rhea 19456; KEGG R00258; MetaNetX MNXR95698

5. ATP:L-glutamate 1-phosphotransferase
   ATP + L-glutamate + H+ <-> ADP + L-Glutamyl 1-phosphate  (cytosol)
   Genes: WP_001301560.1 or BE28_RS06365

6. Glutamine Synthetase, EC 6.3.1.2
   ATP + L-glutamate + Ammonium -> ADP + L-glutamine + H+ + phosphate  (cytosol)
   Genes: 1005557.3.5103_18.peg
   Rhea 16172; KEGG R00253; MetaNetX MNXR100024

7. glutaminase, EC 1.4.1.13, 1.4.7.1, 3.5.1.2, 3.5.1.38, 4.3.3.6, 6.3.4.2, 6.3.5.2, 6.3.5.4, 6.3.5.5
   L-glutamine + H2O -> L-glutamate + Ammonium  (cytosol)
   Genes: 1005557.3.2396.peg or 1005557.3.974.peg
   Rhea 15892; KEGG R00256; MetaNetX MNXR100030

8. Glutamate Decarboxylase, EC 4.1.1.15
   L-glutamate + H+ -> 4-Aminobutanoate + CO2  (cytosol)
   Genes: (BE28_RS03465 or BE28_RS14255) or (WP_001295380.1 or WP_000978640.1)
   Rhea 17788; KEGG R00261; MetaNetX MNXR95942

9. L-Glutamate:NADP+ oxidoreductase (transaminating), EC 1.4.1.13
   2 L-glutamate + NADP+ <-> 2-Oxoglutarate + L-glutamine + H+ + NADPH  (cytosol)
   Genes: BE28_RS04960 and (BE28_RS04955 or BE28_RS07930)
   MetaNetX MNXR31609

10. glutamate synthase (NADH2), EC 1.4.1.13
   2-Oxoglutarate + L-glutamine + H+ + NADH -> 2 L-glutamate + NAD+  (cytosol)
   Genes: 1005557.3.4018_2.peg or 1005557.3.4365_1.peg or 1005557.3.4366_2.peg
   MetaNetX MNXR31608

11. 1-pyrroline-5-carboxylate dehydrogenase, EC 1.5.1.12
   1-Pyrroline-5-carboxylate + 2 H2O + NAD+ -> L-glutamate + H+ + NADH  (cytosol)
   Genes: BE28_RS17705
   MetaNetX MNXR69619

12. 1-pyrroline-5-carboxylate dehydrogenase, EC 1.5.1.12
   L-Glutamate 5-semialdehyde + H2O + NAD+ -> L-glutamate + 2 H+ + NADH  (cytosol)
   Genes: BE28_RS17705
   MetaNetX MNXR32297